One subsystem of SRR9206036.asm1 (Gibbons-Lab/2021_microbiome_course_data), a genome-scale metabolic model of an organism or community that the file does not name: 17 reactions and 12 genes.
The model file names no subsystems; reactions are grouped by the subsystem or pathway that their identifiers have in BiGG, VMH, KEGG or MetaCyc, so a group may be only a fragment of its pathway.

1. AAAN
   Acetaldehyde + Acetyl-CoA + H+ + NADH <-> S-acetoin + CoA + NAD+  (cytosol)
   Genes: k141_5_1

2. Alcohol dehydrogenase (butanol) NADP depnedent, EC 1.1.1.-, 1.1.1.1, 1.1.1.188, 1.1.1.2, 1.1.1.21
   Butanol + NADP+ -> Butanal + H+ + NADPH  (cytosol)
   Genes: k141_50_211

3. Butanol synthase, EC 1.1.1.-
   Butanal + H+ + NADH <-> 1-Butanol + NAD+  (cytosol)
   Genes: k141_21_87 or k141_46_117 or k141_46_238 or k141_50_211

4. Butanol synthase (NADPH), EC 1.1.1.-, 1.1.1.1, 1.1.1.188, 1.1.1.2, 1.1.1.21
   Butanal + H+ + NADPH -> 1-Butanol + NADP+  (cytosol)
   Genes: k141_21_87 or k141_50_211

5. 3-HYDROXYBUTYRATE-DEHYDROGENASE-RXN, EC 1.1.1.30
   (R)-3-Hydroxybutanoate + NAD+ <-> Acetoacetate + H+ + NADH  (cytosol)
   Genes: k141_46_238 or k141_50_401

6. Butyrate kinase, EC 2.7.2.7
   ATP + Butyrate (n-C4:0) <-> ADP + Butanoyl phosphate  (cytosol)
   Genes: k141_8_59

7. Phosphate butyryltransferase, EC 2.3.1.19
   Butanoyl-CoA + Phosphate <-> Butanoyl phosphate + CoA  (cytosol)
   Genes: k141_8_60

8. HCO3 equilibration reaction, EC 4.2.1.1
   CO2 + H2O <-> H+ + Bicarbonate  (cytosol)
   Genes: k141_65_62 (can also be spontaneous)

9. SSAH
   2 H+ + NADH + Succinic semialdehyde <-> 4-hydroxybutyrate + NAD+  (cytosol)

10. A4HBCT
   Acetyl-CoA + 4-hydroxybutyrate -> 4-Hydroxybutanoyl-CoA + Acetate + H+  (cytosol)
   Genes: k141_34_4

11. 4-hydroxybutanoyl-CoA dehydratase
   4-Hydroxybutanoyl-CoA -> H2O + Vinylacetyl-CoA  (cytosol)

12. T2ECR
   Crotonoyl-CoA + H+ + NADPH -> Butanoyl-CoA + NADP+  (cytosol)
   Genes: k141_46_154

13. BNOCA
   Butanoyl-CoA + H+ + NADPH -> Butanal + CoA + NADP+  (cytosol)
   Genes: k141_21_87 or k141_50_211

14. Butyryl-coA reductase (NADH), EC 1.2.1.10, 1.2.1.57, 1.2.1.87
   Butanoyl-CoA + H+ + NADH -> Butanal + CoA + NAD+  (cytosol)
   Genes: k141_21_87 or k141_50_211

15. Acetoin dehydrogenase, EC 1.1.1.303
   R Acetoin + NAD+ -> Diacetyl + H+ + NADH  (cytosol)

16. ACTD_1
   Diacetyl + NADH + H+ -> R Acetoin + NAD+  (cytosol)
   Genes: k141_54_57

17. SAOR
   Diacetyl + NADH + H+ -> S-acetoin + NAD+  (cytosol)
   Genes: k141_54_57

Subsystem: Butanoate metabolism